Reactions with no subsystem in Pseudomonas aeruginosa PAO1 (part 2 of 2)
Subsystem of Metabolic_model_2008_MOPS_glycerol_lb1000_GPR (medeirosfilho1/Integration-paeruginosa), a genome-scale metabolic model of Pseudomonas aeruginosa PAO1. It holds 261 reactions and 303 genes.

119. probable FAD-dependent monooxygenase (PQSs)
   FADH2 + 2-heptyl-4-quinolone + O2 → FAD + H2O + 2-heptyl-3-hydroxy-4-quinolone  (cytosol)
   Genes: pqsH [PA2587]

120. N-butyryl-L-homoserine lactone synthase (NB__HSLs)
   S-Adenosyl-L-methionine + Butyryl-[acyl-carrier protein] → 5-Methylthioadenosine + acyl carrier protein + H+ + N-butyryl-L-homoserine lactone  (cytosol)
   Genes: rhlI [PA3476]

121. C4-homoserine lactone acylase (C4HLA)
   H2O + N-butyryl-L-homoserine lactone → Butyrate + H+ + homoserine lactone  (cytosol)
   Genes: pvdQ [PA2385]

122. adenosylcobyric acid synthase (ADCOBHEXS)
   Adenosyl cobyrinate diamide + 4 ATP + 4 L-Glutamine + 4 H2O → adenosyl-cobyric acid + 4 ADP + 4 L-Glutamate + 4 H+ + 4 Phosphate  (cytosol)
   Genes: cobQ [PA1277]

123. phenazine-1-carboxylic acid synthesis, step 1 (ADICs)
   Chorismate + L-Glutamine → 2-amino-2-deoxyisochorismic acid + L-Glutamate  (cytosol)
   Genes: phzE2 [PA1903] or phzE1 [PA4214]

124. phenazine-1-carboxylic acid synthesis, step 2 (DHHAs)
   2-amino-2-deoxyisochorismic acid + H2O → trans-2,3-dihydro-3-hydroxyanthranilic acid + H+ + Pyruvate  (cytosol)
   Genes: phzD2 [PA1902] or phzD1 [PA4213]

125. phenazine-1-carboxylic acid synthesis, step 3 (PCAs)
   2 trans-2,3-dihydro-3-hydroxyanthranilic acid → CO2 + 4 H+ + 2 H2O + phenazine-1-carboxylic acid  (cytosol)
   Genes: phzA2 [PA1899] and phzB2 [PA1900] and phzC2 [PA1901] and phzF2 [PA1904] and phzG2 [PA1905] or phzA1 [PA4210] and phzB1 [PA4211] and phzC1 [PA4212] and phzF1 [PA4215] and phzG1 [PA4216]

126. 1-hydroxyphenazine synthase (1HPHEs)
   H+ + NADH + O2 + phenazine-1-carboxylic acid → 1-hydroxyphenazine + CO2 + H2O + NAD+  (cytosol)
   Genes: phzS [PA4217]

127. probable phenazine-specific methyltransferase (5MPCAs)
   S-Adenosyl-L-methionine + phenazine-1-carboxylic acid → 5-methylphenazine-1-carboxylic acid betaine + S-Adenosyl-L-homocysteine  (cytosol)
   Genes: phzM [PA4209]

128. pyocyanin synthesis (PYOs)
   5-methylphenazine-1-carboxylic acid betaine + H+ + NADH + O2 → CO2 + H2O + NAD+ + pyocyanin  (cytosol)
   Genes: phzS [PA4217]

129. phenazine-1-carboxamide synthetase (PHE1Cs)
   ATP + L-Glutamine + H2O + phenazine-1-carboxylic acid → AMP + L-Glutamate + 2 H+ + phenazine-1-carboxamide + Diphosphate  (cytosol)
   Genes: phzH [PA0051]

130. agmatine deiminase (AGMTNDMN)
   Agmatine + H2O → N-Carbamoylputrescine + H+ + Ammonia  (cytosol)
   Genes: aguA [PA0292]

131. N-carbamoylputrescine amidohydrolase (CBMLPTAH)
   N-Carbamoylputrescine + H+ + H2O → CO2 + Ammonia + Putrescine  (cytosol)
   Genes: aguB [PA0293]

132. acetohydroxy acid isomeroreductase (AHAI)
   (S)-2-Acetolactate + H+ + NADPH → (R)-2,3-Dihydroxy-3-methylbutanoate + NADP+  (cytosol)
   Genes: ilvC [PA4694]

133. Poly(beta-d-mannuronate) lyase precursor (ALGLi)
   2 GDP-D-mannuronate → Alginate + 2 GDP  (cytosol)
   Genes: alg8 [PA3541] and alg44 [PA3542]

134. alginate-c5-mannuronan-epimerase (ALGNE)
   Alginate → Epimerized Alginate Dimer  (cytosol)
   Genes: algK [PA3543] and algG [PA3545] and algX [PA3546]

135. alginate o-acetyltransferase (ALGNA)
   Acetyl-ACP + Epimerized Alginate Dimer → acyl carrier protein + Acetylated Alginate  (cytosol)
   Genes: algI [PA3548] and algJ [PA3549] and algF [PA3550]

136. anthranilate synthase (ANS1)
   Chorismate + L-Glutamine → Anthranilate + L-Glutamate + H+ + Pyruvate  (cytosol)
   Genes: trpE [PA0609] and trpG [PA0649] or phnA [PA1001] and phnB [PA1002]

137. Ap4A hydrolase, reversible (AP4AHr)
   P1,P4-Bis(5'-adenosyl) tetraphosphate + H2O ⇌ 2 ADP + 2 H+  (cytosol)
   Genes: apaH [PA0590]

138. arginine deiminase (ARGDE)
   L-Arginine + H2O ⇌ L-Citrulline + H+ + Ammonia  (cytosol)
   Genes: arcA [PA5171]

139. arsenate reductase (ARSNR)
   Arsenate + glutaredoxin (reduced) ⇌ Arsenite + glutaredoxin (disulfide)  (cytosol)
   Genes: PA0950

140. L-aspartate oxidase (ASPO8)
   L-Aspartate + Dihydroxyacetone phosphate + FAD → FADH2 + H+ + 2 H2O + Phosphate + Quinolinate  (cytosol)
   Genes: nadB [PA0761] and nadA [PA1004]

141. betaine-aldehyde dehydrogenase (BADH)
   Betaine aldehyde + H2O + NAD+ → Glycine betaine + 2 H+ + NADH  (cytosol)
   Genes: PA0219 or PA1027 or exaC [PA1984] or PA2125 or PA3504 or PA4022 or PA4073 or PA4189 or PA4899 or PA5312 or betB [PA5373]

142. Benzoate dioxygenase (complex) (BENA)
   Benzoate + 2 H+ + NADH + O2 → cis-1,2-dihydroxycyclohexa-3,5-diene-1-carboxylate + NAD+  (cytosol)
   Genes: xylZ [PA2516] and xylY [PA2517] and xylX [PA2518]

143. benzoylformate decarboxylase (BENZ)
   alpha-Oxo-benzeneacetic acid ⇌ Benzaldehyde + CO2  (cytosol)
   Genes: mdlC [PA4901]

144. (R,R)-butanediol dehydrogenase (BTDD__RR)
   (R,R)-2,3-Butanediol + NAD+ ⇌ (R)-Acetoin + H+ + NADH  (cytosol)
   Genes: PA4153

145. Biotin:CoA ligase (AMP-forming) (BTNL1)
   ATP + Biotin + H+ → Biotinyl-5'-AMP + Diphosphate  (cytosol)
   Genes: birA [PA4280]

146. Catechol 1,2-dioxygenase (CATA)
   Catechol + O2 → cis,cis-muconate  (cytosol)
   Genes: catA [PA2507]

147. Muconate cycloisomerase (CATB)
   2,5-Dihydro-5-oxofuran-2-acetate ⇌ H+ + cis,cis-Hexadienedioate  (cytosol)
   Genes: catB [PA2509]

148. Muconolactone delta-isomerase (CATC)
   2,5-Dihydro-5-oxofuran-2-acetate ⇌ 5-Oxo-4,5-dihydrofuran-2-acetate  (cytosol)
   Genes: catC [PA2508]

149. 4-carboxymuconolactone decarboxylase (PCAC)
   2-Carboxy-2,5-dihydro-5-oxofuran-2-acetate + H+ ⇌ 5-Oxo-4,5-dihydrofuran-2-acetate + CO2  (cytosol)
   Genes: pcaC [PA0232] or PA4486

150. 3-oxoadipate enol-lactonase (PCAD)
   5-Oxo-4,5-dihydrofuran-2-acetate + H2O ⇌ 3-Oxoadipate + H+  (cytosol)
   Genes: pcaD [PA0231]

151. Carbamate kinase (CBMK2)
   ATP + CO2 + Ammonium → ADP + Carbamoyl phosphate + 2 H+  (cytosol)
   Genes: arcC [PA5173]

152. Oxygen Independent coproporphyrinogen-III oxidase (CPPPGOAN)
   2 S-Adenosyl-L-methionine + Coproporphyrinogen III + 2 ferrodoxin (oxidized form 4:2) + 2 NADPH → 2 CO2 + 2 5'-Deoxyadenosine + 2 ferrodoxin (reduced form 4:2) + 2 H+ + 2 L-Methionine + 2 NADP+ + Protoporphyrinogen IX  (cytosol)
   Genes: hemN [PA1546]

153. protoporphyrinogen oxidase anaerobic (PPPGOan)
   Protoporphyrinogen IX → 6 H+ + Protoporphyrin  (cytosol)

154. cytochrome-c peroxidase (CYCPO)
   2 Ferrocytochrome c + 2 H+ + Hydrogen peroxide → 2 Ferricytochrome c + 2 H2O  (cytosol)
   Genes: ccpR [PA4587]

155. dGTPase (DGTPH)
   dGTP + H2O → Deoxyguanosine + Inorganic triphosphate  (cytosol)
   Genes: dgt [PA1124] or PA3043

156. dihydrofolate reductase (irreversible) (DHFRi)
   7,8-Dihydrofolate + H+ + NADPH → NADP+ + 5,6,7,8-Tetrahydrofolate  (cytosol)
   Genes: folA [PA0350]

157. Dehydrogluconokinase (DHGLCNKi)
   2-Dehydro-D-gluconate + ATP → 6-Phospho-2-dehydro-D-gluconate + ADP + H+  (cytosol)
   Genes: PA2261

158. Phosphogluconate 2-dehydrogenase (PGC2Di)
   6-Phospho-2-dehydro-D-gluconate + H+ + NADPH → 6-Phospho-D-gluconate + NADP+  (cytosol)
   Genes: PA2263

159. phosphogluconate dehydrogenase (PGDH)
   6-Phospho-D-gluconate + NADP+ → CO2 + NADPH + D-Ribulose 5-phosphate  (cytosol)
   Genes: PA0743

160. phosphogluconate dehydratase (PGDHY)
   6-Phospho-D-gluconate → 2-Dehydro-3-deoxy-D-gluconate 6-phosphate + H2O  (cytosol)
   Genes: edd [PA3194]

161. 3-dehydroquinate dehydratase (DHQD1)
   3-Dehydroquinate ⇌ 3-Dehydroshikimate + H2O  (cytosol)
   Genes: aroQ2 [PA0245] or aroQ1 [PA4846]

162. shikimate dehydrogenase (SHK3D)
   3-Dehydroshikimate + H+ + NADPH ⇌ NADP+ + Shikimate  (cytosol)
   Genes: aroE [PA0025]

163. Diamine oxidase (DIAOX)
   1,5-Diaminopentane + O2 → H+ + Hydrogen peroxide + Ammonium + I-piperideine  (cytosol)

164. delta-aminovalerate synthesis (DAMVALs)
   2 H2O + I-piperideine → delta-aminovalerate  (cytosol)

165. dihydropyrimidinase (DIHYP)
   5,6-dihydrouracil + H2O ⇌ N-Carbamoyl-beta-alanine + H+  (cytosol)
   Genes: dht [PA0441]

166. 3-deoxy-manno-octulosonate cytidylyltransferase (DMOCT)
   CTP + 3-Deoxy-D-manno-2-octulosonate → CMP-3-deoxy-D-manno-octulosonate + Diphosphate  (cytosol)
   Genes: kdsB [PA2979]

167. Enoyl-CoA hydratase (ECOAHt2)
   (S)-3-Hydroxyacyl-CoA ⇌ H2O + trans-2-enoyl-CoA  (cytosol)
   Genes: PA1737 or faoA [PA3014]

168. enolase-phosphatase E-1 (ENPHE1)
   2,3-diketo5-methylthio-1-phosphopentane + H2O → 1,2-dihydroxy-3-keto-5-methylthiopentene + 2 H+ + Phosphate  (cytosol)
   Genes: masA [PA1685]

169. fructose-1-phosphate kinase (F1PK)
   ATP + D-Fructose 1-phosphate → ADP + D-Fructose 1,6-bisphosphate + H+  (cytosol)
   Genes: fruK [PA3561]

170. formimidoylglutamate deiminase (FORMD)
   N-Formimidoyl-L-glutamate + H2O ⇌ N-Formyl-L-glutamate + H+ + Ammonia  (cytosol)
   Genes: PA5106

171. glucose 6-phosphate dehydrogenase (G6PDHy)
   D-Glucose 6-phosphate + NADP+ ⇌ 6-phospho-D-glucono-1,5-lactone + H+ + NADPH  (cytosol)
   Genes: zwf [PA3183] or PA5439

172. glyceraldehyde-3-phosphate dehydrogenase (NADP) (GAPDy1)
   Glyceraldehyde 3-phosphate + H2O + NADP+ → 3-Phospho-D-glycerate + 2 H+ + NADPH  (cytosol)
   Genes: PA2323 or PA3001

173. guanosine-3',5'-bis(diphosphate) 3'-pyrophosphohydrolase (GDPDP3PH)
   Guanosine 3',5'-bis(diphosphate) + H2O → GDP + Diphosphate  (cytosol)
   Genes: spoT [PA5338]

174. GDPmannose 4,6-dehydratase (GDPMD)
   GDP-D-mannose → GDP-4-dehydro-6-deoxy-D-mannose + H2O  (cytosol)
   Genes: gmd [PA5453]

175. GDP-4-dehydro-6-deoxy-D-mannose reductase (GDPMR)
   GDP-D-rhamnose + NADP+ ⇌ GDP-4-dehydro-6-deoxy-D-mannose + 3 H+ + NADPH  (cytosol)
   Genes: rmd [PA5454]

176. glycine oxidase, sarcosine (GLYOS)
   H2O + O2 + Sarcosine → Glyoxylate + Hydrogen peroxide + Methylamine  (cytosol)
   Genes: PA0534 or PA1028 or PA1267 or PA1489 or PA1565 or PA1567 or PA1918 or hcnC [PA2195] or PA2776 or PA3424 or PA3456 or dauA [PA3863] or PA4548 or PA5145 or PA5309

177. guanidinobutyrase (GUADB)
   4-Guanidinobutanoate + H2O ⇌ 4-Aminobutanoate + Urea  (cytosol)
   Genes: gbuA [PA1421]

178. urease (UREA2)
   2 H+ + H2O + Urea → CO2 + 2 Ammonium  (cytosol)
   Genes: ureC [PA4868] or ureA [PA4865] and ureB [PA4867]

179. guanine deaminase (GUADr)
   Guanine + H2O ⇌ Ammonia + Xanthine  (cytosol)
   Genes: PA0134 or PA1521

180. xanthine dehydrogenase (XANDb)
   H2O + NAD+ + Xanthine → H+ + NADH + Urate  (cytosol)
   Genes: xdhB [PA1523] or xdhA [PA1524]

181. Hydrogenobyrinate a,c diamide synthase (HGBAMS)
   2 ATP + 2 L-Glutamine + H2O + Hydrogenobyrinate → 2 ADP + 2 L-Glutamate + H+ + Hydrogenobyrinate a,c diamide + Diphosphate  (cytosol)
   Genes: cobB [PA1273]

182. hydrogenobyrinic acid a,c-diamide cobaltochelatase (HGBAMCOC)
   ATP + Co2+ + H2O + Hydrogenobyrinate a,c diamide + NADH → ADP + Cob(II)yrinate a,c diamide + H+ + NAD+ + Phosphate  (cytosol)
   Genes: PA1923 or cobN [PA2944]

183. histidase (HISD1r)
   L-Histidine ⇌ Ammonium + Urocanate  (cytosol)
   Genes: PA5093 or hutH [PA5098]

184. 4-hydroxyphenylpyruvate dioxygenase (HPPDO1)
   3-(4-Hydroxyphenyl)pyruvate + O2 → CO2 + Homogentisate  (cytosol)
   Genes: PA0242 or hpd [PA0865]

185. homogentisate 1,2-dioxygenase (HGENDO)
   Homogentisate + O2 → 4-Maleylacetoacetate + H+  (cytosol)
   Genes: hmgA [PA2009]

186. maleylacetoacetate isomerase (MLACI)
   4-Maleylacetoacetate → 4-Fumarylacetoacetate  (cytosol)
   Genes: PA1655 or maiA [PA2007] or PA2473 or PA3035

187. fumarylacetoacetase (FUMACA)
   4-Fumarylacetoacetate + H2O → Acetoacetate + Fumarate + H+  (cytosol)
   Genes: fahA [PA2008]

188. 3-isopropylmalate dehydrogenase 2 (IPMD__2)
   3-Carboxy-2-hydroxy-4-methylpentanoate + NAD+ → 4-Methyl-2-oxopentanoate + CO2 + NADH  (cytosol)
   Genes: leuB [PA3118]

189. 3-methyl-2-oxobutanoate dehydrogenase (2-methylpropanoyl-transferring). (ODHi)
   4-Methyl-2-oxopentanoate + H+ + Lipoamide → S-(3-Methylbutanoyl)-dihydrolipoamide + CO2  (cytosol)
   Genes: bkdA1 [PA2247]

190. S-(3-Methylbutanoyl)-dihydrolipoamide (3MBT)
   S-(3-Methylbutanoyl)-dihydrolipoamide + CoA → Dihydrolipoamide + Isovaleryl-CoA  (cytosol)
   Genes: sucB [PA1586]

191. pyruvate dehydrogenase (dihydrolipoamide dehydrogenase) (PDHe3c)
   Dihydrolipoamide + NAD+ → H+ + Lipoamide + NADH  (cytosol)
   Genes: lpdG [PA1587]

192. 3-Methyl-2-oxopentanoate:lipoamide oxidoreductase(decarboxylating and acceptor-2-methylpropanoylating) (ODH2i)
   (S)-3-Methyl-2-oxopentanoate + H+ + Lipoamide → S-(2-Methylbutanoyl)-dihydrolipoamide + CO2  (cytosol)
   Genes: bkdA1 [PA2247]

193. S-(2-Methylbutanoyl)-dihydrolipoamide (2MBDT)
   S-(2-Methylbutanoyl)-dihydrolipoamide + CoA → 2-Methylbutanoyl-CoA + Dihydrolipoamide  (cytosol)
   Genes: sucB [PA1586]

194. Acyl-CoA dehydrogenase (2-Methylbutanoyl - trans-2-methylbut) (ACOAD10)
   2-Methylbutanoyl-CoA + FAD ⇌ trans-2-Methylbut-2-enoyl-CoA + FADH2  (cytosol)
   Genes: PA0879

195. ketol-acid reductoisomerase (2-Aceto-2-hydroxybutanoate) (KARA2i)
   (S)-2-Aceto-2-hydroxybutanoate + H+ + NADPH → (R)-2,3-Dihydroxy-3-methylpentanoate + NADP+  (cytosol)
   Genes: ilvC [PA4694]

196. kynureninase (KYNASE2)
   H2O + L-Kynurenine → L-Alanine + Anthranilate  (cytosol)
   Genes: kynU [PA2080]

197. lactaldehyde dehydrogenase (LCAD)
   H2O + L-Lactaldehyde + NAD+ ⇌ 2 H+ + L-Lactate + NADH  (cytosol)
   Genes: PA0219 or adhC [PA3629] or PA5312

198. L-Lactate dehydrogenase (ubiquinone) (L__LACD2)
   L-Lactate + Ubiquinone-8 → Pyruvate + Ubiquinol-8  (cytosol)
   Genes: lldA [PA2382] or lldD [PA4771]

199. malonate decarboxylase (MALNDC)
   H+ + Malonate → Acetate + CO2  (cytosol)
   Genes: mdcA [PA0208] and mdcC [PA0210] and mdcD [PA0211] and mdcE [PA0212]

200. Methylcrotonoyl-CoA carboxylase (MCCc)
   3-Methylbut-2-enoyl-CoA + ATP + Bicarbonate → 3-Methylglutaconyl-CoA + ADP + H+ + Phosphate  (cytosol)
   Genes: liuD [PA2012] and liuB [PA2014]

201. Hexadecanoyl-[acyl-carrier-protein]:malonyl-[acyl-carrier-protein]  C-acyltransferase (MCMAT8)
   H+ + Malonyl-[acyl-carrier protein] + Palmitoyl-ACP (n-C16:0ACP) → 3-Oxooctadecanoyl-[acp] + acyl carrier protein + CO2  (cytosol)
   Genes: fabB [PA1609]

202. (3R)-3-Hydroxyoctadecanoyl-[acyl-carrier-protein]:NADP+ oxidoreductase (HODR8)
   3-Oxooctadecanoyl-[acp] + H+ + NADPH → (3R)-3-Hydroxyoctadecanoyl-[acyl-carrier protein] + NADP+  (cytosol)
   Genes: fabG [PA2967]

203. (3R)-3-Hydroxyoctadecanoyl-[acyl-carrier-protein] hydro-lyase (HODHL8)
   (3R)-3-Hydroxyoctadecanoyl-[acyl-carrier protein] → trans-Octadec-2-enoyl-[acyl-carrier-protein] + H2O  (cytosol)
   Genes: fabA [PA1610] or fabZ [PA3645]

204. Octadecanoyl-[acyl-carrier protein]:malonyl-CoA  C-acyltransferase (OCDMAT8)
   trans-Octadec-2-enoyl-[acyl-carrier-protein] + H+ + NADH → NAD+ + Octadecanoyl-ACP (n-C18:0ACP)  (cytosol)
   Genes: fabI [PA1806]

205. malic enzyme (NAD) (ME1x)
   L-Malate + NAD+ → CO2 + NADH + Pyruvate  (cytosol)
   Genes: PA3471 or PA5046

206. D-malate dehydrogenase (NAD) (ME1x_D)
   D-Malate + NAD+ → CO2 + NADH + Pyruvate  (cytosol)
   Genes: leuB [PA3118]

207. L-methionine-S-oxide reductase (trdrd) (METSR__S1)
   L-Methionine S-oxide + Reduced thioredoxin → H2O + L-Methionine + Oxidized thioredoxin  (cytosol)
   Genes: msrA [PA5018]

208. Phosphoadenylyl-sulfate reductase (thioredoxin). (PASR)
   3'-Phosphoadenylyl sulfate + Reduced thioredoxin ⇌ 2 H+ + Adenosine 3',5'-bisphosphate + Sulfite + Oxidized thioredoxin  (cytosol)
   Genes: cysH [PA1756]

209. mannitol 2-dehydrogenase (MNLDH)
   D-Mannitol + NAD+ ⇌ D-Fructose + H+ + NADH  (cytosol)
   Genes: mtlD [PA2342]

210. fructokinase (FRUK)
   ATP + D-Fructose → ADP + D-Fructose 6-phosphate + H+  (cytosol)
   Genes: mtlZ [PA2344]

211. transaldolase (TAL)
   Glyceraldehyde 3-phosphate + Sedoheptulose 7-phosphate ⇌ D-Erythrose 4-phosphate + D-Fructose 6-phosphate  (cytosol)
   Genes: tal [PA2796]

212. 3-deoxy-D-arabino-heptulosonate 7-phosphate synthetase (DAHPS)
   D-Erythrose 4-phosphate + H2O + Phosphoenolpyruvate → 2-Dehydro-3-deoxy-D-arabino-heptonate 7-phosphate + Phosphate  (cytosol)
   Genes: PA1750 or PA2943

213. NADH dehydrogenase (ubiquinone-8 ) (NADH12)
   H+ + NADH + Ubiquinone-8 → NAD+ + Ubiquinol-8  (cytosol)
   Genes: ndh [PA4538] or PA4975

214. NADPH quinone oxidoreductase (NADPHQO)
   H+ + NADPH + Ubiquinone-8 → NADP+ + Ubiquinol-8  (cytosol)
   Genes: PA4975

215. nicotinate-nucleotide adenylyltransferase (NNAT)
   ATP + H+ + Nicotinate D-ribonucleotide → Deamino-NAD+ + Diphosphate  (cytosol)
   Genes: nadD [PA4006]

216. NAD synthase (NADS2i)
   ATP + Deamino-NAD+ + L-Glutamine + H2O → AMP + L-Glutamate + H+ + NAD+ + Diphosphate  (cytosol)
   Genes: nadE [PA4920]

217. nitric-oxide reductase (NOR)
   2 Nitric oxide + Ubiquinol-8 → H2O + Nitrous oxide + Ubiquinone-8  (cytosol)
   Genes: norC [PA0523] and norB [PA0524]

218. nitrous-oxide reductase precursor (NOSR)
   Nitrous oxide + Ubiquinol-8 → H2O + N2 + Ubiquinone-8  (cytosol)
   Genes: nosZ [PA3392]

219. purine nucleosidase (adenosine) (PNS1)
   Adenosine + H2O → Adenine + D-Ribose  (cytosol)
   Genes: nuh [PA0143]

220. purine nucleosidase (inosine) (PNS3)
   H2O + Inosine → Hypoxanthine + D-Ribose  (cytosol)
   Genes: nuh [PA0143]

221. xanthine dehydrogenase (XANDa)
   H2O + Hypoxanthine + NAD+ → H+ + NADH + Xanthine  (cytosol)
   Genes: xdhB [PA1523] or xdhA [PA1524]

222. 4-hydroxybenzoate 3-monooxygenase (POBA)
   4-Hydroxybenzoate + H+ + NADPH + O2 → 3,4-Dihydroxybenzoate + H2O + NADP+  (cytosol)
   Genes: pobA [PA0247]

223. Protocatechuate 3,4-dioxygenase (PCAHG)
   3,4-Dihydroxybenzoate + O2 → 3-Carboxy-cis,cis-muconate + 2 H+  (cytosol)
   Genes: pcaH [PA0153] and pcaG [PA0154]

224. 1-(5-phosphoribosyl)-5-[(5-phosphoribosylamino)methylideneamino)imidazole-4-carboxamide isomerase (irreversible) (PRMICIi)
   1-(5-Phosphoribosyl)-5-[(5-phosphoribosylamino)methylideneamino]imidazole-4-carboxamide → 5-[(5-phospho-1-deoxyribulos-1-ylamino)methylideneamino]-1-(5-phosphoribosyl)imidazole-4-carboxamide  (cytosol)
   Genes: hisA [PA5141]

225. Proline dehydrogenase (PUTA)
   FAD + H2O + L-Proline → FADH2 + L-Glutamate 5-semialdehyde  (cytosol)
   Genes: putA [PA0782]

226. L-glutamate 5-semialdehyde dehydrogenase (GSADH)
   L-Glutamate 5-semialdehyde + H2O + NAD+ → L-Glutamate + 2 H+ + NADH  (cytosol)
   Genes: putA [PA0782]

227. quinoprotein glucose dehydrogenase (QGDH)
   D-Glucose + Ubiquinone-8 → D-Glucono-1,5-lactone + Ubiquinol-8  (cytosol)
   Genes: gcd [PA2290]

228. quinone oxidoreductase (QUINOR)
   NADPH + Ubiquinone-8 → NADP+ + semiquinone-8  (cytosol)
   Genes: qor [PA0023]

229. 3,4 Dihydroxy-2-butanone-4-phosphate synthase (RIBB)
   alpha-D-Ribose 5-phosphate → 3,4-dihydroxy-2-butanone 4-phosphate + Formate + H+  (cytosol)
   Genes: ribB [PA4054]

230. sarcosine oxidase (SARCO)
   H2O + O2 + Sarcosine → Formaldehyde + Glycine + Hydrogen peroxide  (cytosol)
   Genes: soxB [PA5416] and soxD [PA5417] and soxA [PA5418] and soxG [PA5419]

231. aldehyde dehydrogenase (formaldehyde, NAD) (ALDD1x)
   Formaldehyde + H2O + NAD+ → Formate + 2 H+ + NADH  (cytosol)
   Genes: fdhA [PA5421]

232. Selenophosphate synthase (SELNPSr)
   ATP + H2O + Selenide ⇌ AMP + Phosphate + Selenophosphate  (cytosol)
   Genes: selD [PA1642]

233. superoxide dismutase (SOD)
   2 H+ + 2 Superoxide → Hydrogen peroxide + O2  (cytosol)
   Genes: sodB [PA4366] or sodM [PA4468]

234. Spermidine dehydrogenase (SPMDDH)
   FAD + H2O + Spermidine → 1,3-Diaminopropane + 4-Aminobutanal + FADH2  (cytosol)
   Genes: spdH [PA3713]

235. 4-aminobutanoate cyclization reaction (4ABUTNC)
   4-Aminobutanal → 1-pyrroline + H+ + H2O  (cytosol)

236. 1-pyrroline dehydrogenase (1PYRRD)
   1-pyrroline + 2 H2O + NAD+ → 4-Aminobutanoate + H+ + NADH  (cytosol)
   Genes: betB [PA5373]

237. NAD transhydrogenase (THD5)
   NAD+ + NADPH → NADH + NADP+  (cytosol)
   Genes: pntAA [PA0195] and pntB [PA0196]

238. NAD-dependent threonine 4-phosphate dehydrogenase (THPDH)
   NAD+ + O-Phospho-4-hydroxy-L-threonine → 2-Amino-3-oxo-4-phosphonooxybutyrate + H+ + NADH  (cytosol)
   Genes: pdxA [PA0593]

239. thymidine-triphosphatase irreversible (THTRIi)
   dTTP + H2O → dTDP + H+ + Phosphate  (cytosol)
   Genes: hisE [PA5067]

240. thiamine-phosphate kinase (TMPKr)
   ATP + Thiamin monophosphate ⇌ ADP + Thiamine diphosphate  (cytosol)
   Genes: thiL [PA4051]

241. maltose alpha-D-glucosyltransferase; (TREHS)
   Maltose → Trehalose  (cytosol)
   Genes: PA2152

242. 2,4-dienoyl-CoA reductase (C10) (TTDA10COAR)
   H+ + NADPH + trans,trans-2,3,4,5-tetradehydroacyl-CoA (C10) ⇌ NADP+ + Trans-2,3-didehydroacyl-CoA (C10)  (cytosol)
   Genes: fadH1 [PA3092] or fadH2 [PA4814]

243. 2,4-dienoyl-CoA reductase (C8) (TTDA8COAR)
   H+ + NADPH + trans,trans-2,3,4,5-tetradehydroacyl-CoA (C8) ⇌ NADP+ + Trans-2,3-didehydroacyl-CoA (C8)  (cytosol)
   Genes: fadH1 [PA3092] or fadH2 [PA4814]

244. UDP-N-acetyl fucosamine synthase (UACFUCs)
   H+ + NADPH + UDP-N-acetyl-D-galactosamine → H2O + NADP+ + UDP-N-acetyl fucosamine  (cytosol)
   Genes: wbpK [PA3146] and wbpB [PA3158]

245. Fuc2NAc-PP-undecap synthesis (FUCNAcPPUNDs)
   UDP-N-acetyl fucosamine + Undecaprenyl phosphate → Fuc2NAc-PP-Undecaprenyl + UMP  (cytosol)
   Genes: wbpL [PA3145]

246. Man(2NAc3NAc)A-(beta1,3)-Fuc2NAc-PP-undecap synthesis (MFNAcPPUNDs)
   UDP-N-acetyl-D-mannosamine (2NAc(CH3C=NH)) acid + Fuc2NAc-PP-Undecaprenyl → Man(2NAc3NAc)A-(beta1,3)-Fuc2NAc-PP-Undecaprenyl + UMP  (cytosol)
   Genes: wbpJ [PA3147]

247. Man(2NAc3N)(3,-CH3C=NH)A-(beta1,4)-Man(2NAc3NAc)A-(beta1,3)-Fuc2NAc-PP-undecap synthesis (MMFNAcPPUNDs)
   UDP-N-acetyl-D-manosamine (2NAc3NAc) acid + Man(2NAc3NAc)A-(beta1,3)-Fuc2NAc-PP-Undecaprenyl → Man(2NAc3N)(3,-CH3C=NH)A-(beta1,4)-Man(2NAc3NAc)A-(beta1,3)-Fuc2NAc-PP-Undecaprenyl + UMP  (cytosol)
   Genes: wbpH [PA3149]

248. demand_Man(2NAc3N)(3,-CH3C=NH)A-(beta1,4)-Man(2NAc3NAc)A-(beta1,3)-Fuc2NAc-PP-Undecaprenyl (DM_udcppfmm_c)
   Man(2NAc3N)(3,-CH3C=NH)A-(beta1,4)-Man(2NAc3NAc)A-(beta1,3)-Fuc2NAc-PP-Undecaprenyl → Undecaprenyl diphosphate  (cytosol) Closed in the default model.

249. UDP-N-acetyl-mannosamine aminase (UACMAN3Ns)
   Ammonium + UDP-N-acetyl-D-mannosamine → H+ + UDP-N-acetyl-D-mannosamine-3-N  (cytosol)
   Genes: wbpE [PA3155]

250. UDP-N-acetyl-mannosamine-3-N dehydrogenase (UACMAN3ND)
   UDP-N-acetyl-D-mannosamine-3-N → H+ + UDP-N-acetyl-D-mannosamine (2NAc3N) acid  (cytosol)
   Genes: wbpA [PA3159]

251. UDP-N-acetyl-mannosamine (2NAc3N) acid (CH3C=NH) addase (UACMAN_ASTER_s)
   UDP-N-acetyl-D-mannosamine (2NAc3N) acid → UDP-N-acetyl-D-mannosamine (2NAc(CH3C=NH)) acid  (cytosol)

252. UDP-N-acetyl-mannosamine (2NAc3N) acid acetylase (UACMANAc2)
   Acetyl-ACP + UDP-N-acetyl-D-mannosamine (2NAc3N) acid → acyl carrier protein + UDP-N-acetyl-D-manosamine (2NAc3NAc) acid  (cytosol)
   Genes: wbpD [PA3156] or PA3157

253. undecaprenol kinase (UDCPK)
   ATP + Undecaprenol → ADP + H+ + Undecaprenyl phosphate  (cytosol)
   Genes: bacA [PA1959]

254. GlcNac-pyrophosphorylundecaprenol synthesis (GLCNACPPUNDs)
   UDP-N-acetyl-D-glucosamine + Undecaprenyl phosphate → N-acetylglucosamine pyrophosphorylundecaprenol + UMP  (cytosol)
   Genes: wbpL [PA3145]

255. Rha-(a1,3)-GlcNac-pyrophosphorylundecaprenol synthesis (RHA1GLCNACPPUNDs)
   GDP-D-rhamnose + N-acetylglucosamine pyrophosphorylundecaprenol → Rha-(alpha1,3)-N-acetylglucosamine pyrophosphorylundecaprenol + UMP  (cytosol)
   Genes: wbpZ [PA5447]

256. Rha-(a1,3)-Rha-(a1,3)-Rha-(a1,3)-GlcNac-pyrophosphorylundecaprenol synthesis (RHA3GLCNACPPUNDs)
   2 GDP-D-rhamnose + Rha-(alpha1,3)-N-acetylglucosamine pyrophosphorylundecaprenol → 2 GMP + Rha-(a1,3)-Rha-(a1,3)-Rha-(a1,3)-N-acetylglucosamine pyrophosphorylundecaprenol  (cytosol)
   Genes: wbpY [PA5448]

257. A-band O-antigen synthesis (RHA4GLCNACPPUNDs)
   GDP-D-rhamnose + Rha-(a1,3)-Rha-(a1,3)-Rha-(a1,3)-N-acetylglucosamine pyrophosphorylundecaprenol → GMP + Rha-(a1,2)-Rha-(a1,3)-Rha-(a1,3)-Rha-(a1,3)-N-acetylglucosamine pyrophosphorylundecaprenol  (cytosol)
   Genes: wbpX [PA5449]

258. demand_Rha-(a1,2)-Rha-(a1,3)-Rha-(a1,3)-Rha-(a1,3)-N-acetylglucosamine pyrophosphorylundecaprenol (DM_rha4glcnacppund_c)
   Rha-(a1,2)-Rha-(a1,3)-Rha-(a1,3)-Rha-(a1,3)-N-acetylglucosamine pyrophosphorylundecaprenol → Undecaprenyl diphosphate  (cytosol) Closed in the default model.

259. 4a-hydroxytetrahydrobiopterin dehydratase; (4AHD2)
   4a-hydroxytetrahydrobiopterin ⇌ 6,7-Dihydrobiopterin + H2O  (cytosol)
   Genes: phhB [PA0871]

260. NADPH:6,7-dihydropteridine oxidoreductase (HPDOAi)
   6,7-Dihydrobiopterin + H+ + NADPH → NADP+ + Tetrahydrobiopterin  (cytosol)

261. phenylalanine 4-monooxygenase (PHE4MOi3)
   O2 + L-Phenylalanine + Tetrahydrobiopterin → 4a-hydroxytetrahydrobiopterin + L-Tyrosine  (cytosol)
   Genes: phhA [PA0872]